# Cysteine and methionine metabolism - Vibrio cholerae O1 LMA3984-4
KEGG pathway vcl00270
Organism: Vibrio cholerae O1 LMA3984-4 (Prokaryotes > Bacteria > other Gammaproteobacteria > Vibrio)
Genes are placed on KEGG's reference pathway by orthology. The organism may not use every step.
Class: Metabolism > Amino acid metabolism

Cysteine and methionine are sulfur-containing amino acids. Cysteine is synthesized from serine through different pathways in different organism groups. In bacteria and plants, cysteine is converted from serine (via acetylserine) by transfer of hydrogen sulfide. In animals, methionine-derived homocysteine is used as sulfur source and its condensation product with serine (cystathionine) is converted to cysteine. Cysteine is metabolized to pyruvate in multiple routes. Methionine is an essential amino acid, which animals cannot synthesize. In bacteria and plants, methionine is synthesized from aspartate. S-Adenosylmethionine (SAM), synthesized from methionine and ATP, is a methyl group donor in many important transfer reactions including DNA methylation for regulation of gene expression. SAM may also be used to regenerate methionine in the methionine salvage pathway.

## Methionine biosynthesis, aspartate => homoserine => methionine (module M00017, complete in this genome)
1) L-Aspartate => 4-Phospho-L-aspartate. ATP + L-Aspartate <=> ADP + 4-Phospho-L-aspartate (R00480, EC 2.7.2.4). Catalysed by aspartate kinase: VCLMA_A0349, VCLMA_A0477, VCLMA_B0599; bifunctional aspartokinase / homoserine dehydrogenase 1: VCLMA_A2075; bifunctional aspartokinase / homoserine dehydrogenase 2: VCLMA_A2375.
2) 4-Phospho-L-aspartate => L-Aspartate 4-semialdehyde. L-Aspartate 4-semialdehyde + Orthophosphate + NADP+ <=> 4-Phospho-L-aspartate + NADPH + H+ (R02291, EC 1.2.1.11). Catalysed by aspartate-semialdehyde dehydrogenase: VCLMA_A1773, VCLMA_A1841.
3) L-Aspartate 4-semialdehyde <=> L-Homoserine. L-Homoserine + NAD+ <=> L-Aspartate 4-semialdehyde + NADH + H+ (R01773, EC 1.1.1.3). Catalysed by bifunctional aspartokinase / homoserine dehydrogenase 1: VCLMA_A2075; bifunctional aspartokinase / homoserine dehydrogenase 2: VCLMA_A2375. Alternatively: L-Homoserine + NADP+ <=> L-Aspartate 4-semialdehyde + NADPH + H+ (R01775, EC 1.1.1.3). Catalysed by bifunctional aspartokinase / homoserine dehydrogenase 1: VCLMA_A2075; bifunctional aspartokinase / homoserine dehydrogenase 2: VCLMA_A2375.
4) L-Homoserine <=> O-Succinyl-L-homoserine. Succinyl-CoA + L-Homoserine <=> CoA + O-Succinyl-L-homoserine (R01777, EC 2.3.1.46). Catalysed by homoserine O-succinyltransferase/O-acetyltransferase: VCLMA_A1402.
5) O-Succinyl-L-homoserine => L-Cystathionine. O-Succinyl-L-homoserine + L-Cysteine <=> L-Cystathionine + Succinate (R03260, EC 2.5.1.48). Catalysed by cystathionine gamma-synthase: VCLMA_A2374.
6) From the product of step 3: L-Homoserine => O-Phospho-L-homoserine. ATP + L-Homoserine <=> ADP + O-Phospho-L-homoserine (R01771, EC 2.7.1.39). Catalysed by homoserine kinase: VCLMA_A2074.
7) O-Phospho-L-homoserine => L-Cystathionine. Reaction R13363. No gene is listed for this step.
8) L-Cystathionine => L-Homocysteine. L-Cystathionine + H2O <=> L-Homocysteine + Ammonia + Pyruvate (R01286, EC 4.4.1.13). Catalysed by cysteine-S-conjugate beta-lyase: VCLMA_A1460, VCLMA_A1461.
9) L-Homocysteine => L-Methionine. 5-Methyltetrahydrofolate + L-Homocysteine <=> Tetrahydrofolate + L-Methionine (R00946, EC 2.1.1.13). Catalysed by 5-methyltetrahydrofolate--homocysteine methyltransferase: VCLMA_A0348. Alternatively: 5-Methyltetrahydropteroyltri-L-glutamate + L-Homocysteine <=> Tetrahydropteroyltri-L-glutamate + L-Methionine (R04405, EC 2.1.1.14). Catalysed by 5-methyltetrahydropteroyltriglutamate--homocysteine methyltransferase: VCLMA_A1492.

## Cysteine biosynthesis, methionine => cysteine (module M00609, partly present)
1) L-Methionine => S-Adenosyl-L-methionine. Orthophosphate + Diphosphate + S-Adenosyl-L-methionine <=> ATP + L-Methionine + H2O (R00177, EC 2.5.1.6). Catalysed by S-adenosylmethionine synthetase: VCLMA_A0430.
2) S-Adenosyl-L-methionine => S-Adenosyl-L-homocysteine. Reaction R10404. No gene is listed for this step.
3) S-Adenosyl-L-homocysteine => S-Ribosyl-L-homocysteine. S-Adenosyl-L-homocysteine + H2O <=> S-Ribosyl-L-homocysteine + Adenine (R00194, EC 3.2.2.9). Catalysed by adenosylhomocysteine nucleosidase: VCLMA_A2088.
4) S-Ribosyl-L-homocysteine => L-Homocysteine. S-Ribosyl-L-homocysteine <=> (S)-4,5-Dihydroxypentane-2,3-dione + L-Homocysteine (R01291, EC 4.4.1.21). Catalysed by S-ribosylhomocysteine lyase: VCLMA_A0484.
5) L-Homocysteine => L-Cystathionine. Reaction R10305. No gene is listed for this step.
6) L-Cystathionine <=> L-Cysteine. Reaction R01001. No gene is listed for this step.

## Further reactions
* 5'-Methylthioadenosine => 5-Methylthio-D-ribose. 5'-Methylthioadenosine + H2O <=> Adenine + 5-Methylthio-D-ribose (R01401, EC 3.2.2.9). Catalysed by adenosylhomocysteine nucleosidase: VCLMA_A2088.
* 5'-Methylthioadenosine => S-Methyl-5-thio-D-ribose 1-phosphate. 5'-Methylthioadenosine + Orthophosphate <=> Adenine + S-Methyl-5-thio-D-ribose 1-phosphate (R01402, EC 2.4.2.28). Catalysed by purine-nucleoside/S-methyl-5'-thioadenosine phosphorylase / adenosine deaminase: VCLMA_A0629.
* 4-Methylthio-2-oxobutanoic acid => L-Methionine. 4-Methylthio-2-oxobutanoic acid + L-Glutamate <=> L-Methionine + 2-Oxoglutarate (R07396, EC 2.6.1.57). Catalysed by aromatic-amino-acid transaminase: VCLMA_A1136.
* O-Acetyl-L-serine + Hydrogen sulfide => L-Cysteine. O-Acetyl-L-serine + Hydrogen sulfide <=> L-Cysteine + Acetate (R00897, EC 2.5.1.47). Catalysed by cysteine synthase: VCLMA_A0826, VCLMA_A0917.
* L-Homoserine => O-Acetyl-L-homoserine. Acetyl-CoA + L-Homoserine <=> CoA + O-Acetyl-L-homoserine (R01776, EC 2.3.1.31). Catalysed by homoserine O-succinyltransferase/O-acetyltransferase: VCLMA_A1402.
* O-Acetyl-L-homoserine => L-Homocysteine. O-Acetyl-L-homoserine + Thiosulfate + Thioredoxin + H+ <=> L-Homocysteine + Sulfite + Thioredoxin disulfide + Acetate (R02026). Catalysed by cystathionine gamma-synthase: VCLMA_A2374.
* O-Acetyl-L-homoserine => L-Cystathionine. O-Acetyl-L-homoserine + L-Cysteine <=> L-Cystathionine + Acetate (R03217, EC 2.5.1.48). Catalysed by cystathionine gamma-synthase: VCLMA_A2374.
* O-Succinyl-L-homoserine => 2-Oxobutanoate. O-Succinyl-L-homoserine + H2O <=> 2-Oxobutanoate + Succinate + Ammonia (R00999, EC 2.5.1.48). Catalysed by cystathionine gamma-synthase: VCLMA_A2374.
* 2-Oxobutanoate <=> (S)-2-Aminobutanoate. (S)-2-Aminobutanoate + 2-Oxoglutarate <=> 2-Oxobutanoate + L-Glutamate (R10991, EC 2.6.1.42). Catalysed by branched-chain amino acid aminotransferase: ilv4 (VCLMA_A0027).
* (S)-2-Aminobutanoate => gamma-L-Glutamyl-L-2-aminobutyrate. ATP + L-Glutamate + (S)-2-Aminobutanoate <=> ADP + Orthophosphate + gamma-L-Glutamyl-L-2-aminobutyrate (R10993, EC 6.3.2.2). Catalysed by glutamate---cysteine ligase: VCLMA_A0483.
* gamma-L-Glutamyl-L-2-aminobutyrate => Ophthalmate. ATP + gamma-L-Glutamyl-L-2-aminobutyrate + Glycine <=> ADP + Orthophosphate + Ophthalmate (R10994, EC 6.3.2.3). Catalysed by glutathione synthase: VCLMA_A0426.
* O-Succinyl-L-homoserine => L-Homocysteine. O-Succinyl-L-homoserine + Hydrogen sulfide <=> L-Homocysteine + Succinate (R01288, EC 2.5.1.48). Catalysed by cystathionine gamma-synthase: VCLMA_A2374.
* L-Cysteine <=> Pyruvate. L-Cysteine + H2O <=> Hydrogen sulfide + Pyruvate + Ammonia (R00782, EC 4.4.1.13). Catalysed by cysteine-S-conjugate beta-lyase: VCLMA_A1460, VCLMA_A1461.
* 3-Sulfino-L-alanine => 3-Sulfinylpyruvate. 3-Sulfino-L-alanine + 2-Oxoglutarate <=> 3-Sulfinylpyruvate + L-Glutamate (R02619, EC 2.6.1.1). Catalysed by aspartate aminotransferase: VCLMA_B0312.
* Mercaptopyruvate => Pyruvate. Mercaptopyruvate + Thioredoxin <=> Hydrogen sulfide + Pyruvate + Thioredoxin disulfide (R03105, EC 2.8.1.2). Catalysed by thiosulfate/3-mercaptopyruvate sulfurtransferase: VCLMA_B0413.
* L-Cysteine <=> Mercaptopyruvate. L-Cysteine + 2-Oxoglutarate <=> Mercaptopyruvate + Glutamate (R00896, EC 2.6.1.1). Catalysed by aspartate aminotransferase: VCLMA_B0312.
* L-Cysteate <=> 3-Sulfopyruvate. L-Cysteate + 2-Oxoglutarate <=> 3-Sulfopyruvate + L-Glutamate (R02433, EC 2.6.1.1). Catalysed by aspartate aminotransferase: VCLMA_B0312.
* L-Cystine => Thiocysteine. L-Cystine + H2O <=> Pyruvate + Ammonia + Thiocysteine (R02408, EC 4.4.1.13). Catalysed by cysteine-S-conjugate beta-lyase: VCLMA_A1460, VCLMA_A1461.
* L-Serine => Dehydroalanine. L-Serine <=> Dehydroalanine + H2O (R00590, EC 4.3.1.17). Catalysed by L-serine dehydratase: VCLMA_A1142, VCLMA_B0454.
* O-Phospho-L-serine <=> 3-Phosphonooxypyruvate. O-Phospho-L-serine + 2-Oxoglutarate <=> 3-Phosphonooxypyruvate + L-Glutamate (R04173, EC 2.6.1.52). Catalysed by phosphoserine aminotransferase: VCLMA_A1012.
* 3-Phosphonooxypyruvate <=> 3-Phospho-D-glycerate. 3-Phospho-D-glycerate + NAD+ <=> 3-Phosphonooxypyruvate + NADH + H+ (R01513, EC 1.1.1.95). Catalysed by D-3-phosphoglycerate dehydrogenase / 2-oxoglutarate reductase: VCLMA_A2183, VCLMA_B0420.
* O-Phospho-L-serine => L-Cysteine. O-Phospho-L-serine + Hydrogen sulfide <=> L-Cysteine + Orthophosphate (R07274, EC 2.5.1.47). Catalysed by cysteine synthase: VCLMA_A0826, VCLMA_A0917.
* O-Acetyl-L-serine => S-Sulfo-L-cysteine. O-Acetyl-L-serine + Thiosulfate <=> S-Sulfo-L-cysteine + Acetate (R03132, EC 2.5.1.144). Catalysed by S-sulfo-L-cysteine synthase (O-acetyl-L-serine-dependent): VCLMA_A0467.
* L-Methionine S-oxide => L-Methionine. L-Methionine + Thioredoxin disulfide + H2O <=> L-Methionine S-oxide + Thioredoxin (R02025, EC 1.8.4.14). Catalysed by L-methionine (R)-S-oxide reductase: VCLMA_A1297.
* (2R)-3-Sulfolactate <=> 3-Sulfopyruvate. (2R)-3-Sulfolactate + NAD+ <=> 3-Sulfopyruvate + NADH + H+ (R07136, EC 1.1.1.37). Catalysed by malate dehydrogenase: VCLMA_A0390.

## Compounds on the reference map, across all species
S-Adenosyl-L-methionine; S-Adenosyl-L-homocysteine; Pyruvate; L-Alanine; L-Aspartate; Glutathione; Sulfate; L-Serine; L-Methionine; Sulfite; L-Cysteine; 2-Oxobutanoate; L-Homocysteine; 5'-Methylthioadenosine; 3-Phospho-D-glycerate; L-Homoserine; Hydrogen sulfide; Methanethiol; L-Aspartate 4-semialdehyde; L-Cystine; L-Cysteate; 3-Sulfino-L-alanine; D-Cysteine; Mercaptopyruvate; O-Acetyl-L-serine; O-Phospho-L-serine; O-Acetyl-L-homoserine; O-Phospho-L-homoserine; O-Succinyl-L-homoserine; S-Adenosylmethioninamine; 4-Methylthio-2-oxobutanoic acid; 1-Aminocyclopropane-1-carboxylate; L-Homocystine; Thiocysteine; Dehydroalanine; L-Cystathionine; (S)-2-Aminobutanoate; L-Methionine S-oxide; 4-Phospho-L-aspartate; 5-Methylthio-D-ribose; N-Formylmethionine; 3-Phosphonooxypyruvate; S-Inosyl-L-homocysteine; S-Ribosyl-L-homocysteine; S-Methyl-5-thio-D-ribose 1-phosphate; S-Methyl-5-thio-D-ribulose 1-phosphate; Nicotianamine; Aminoacyl-L-methionine; S-Glutathionyl-L-cysteine; 3-Sulfinylpyruvate; 3-Sulfopyruvate; 3-Mercaptolactate; S-Sulfo-L-cysteine; Ethylene; 3-(Methylthio)propanoate; Sulfur dioxide; 1-Deoxy-D-xylulose 5-phosphate; HSO3-; (S)-3-Sulfolactate; (2R)-3-Sulfolactate; 1,2-Dihydroxy-5-(methylthio)pent-1-en-3-one; 2,3-Diketo-5-methylthiopentyl-1-phosphate; 2-Hydroxy-3-keto-5-methylthiopentenyl-1-phosphate; N-Acyl-L-homoserine lactone; 5'-S-Methyl-5'-thioinosine; gamma-L-Glutamyl-L-2-aminobutyrate; Ophthalmate; S-Methyl-1-thio-D-xylulose 5-phosphate

## Modules complete in this genome
* Methionine biosynthesis, aspartate => homoserine => methionine (M00017)

## Related pathways
* Glycolysis / Gluconeogenesis; Alanine, aspartate and glutamate metabolism; Glycine, serine and threonine metabolism; Valine, leucine and isoleucine biosynthesis; Taurine and hypotaurine metabolism; Glutathione metabolism; Pyruvate metabolism; Propanoate metabolism; Pantothenate and CoA biosynthesis; Terpenoid backbone biosynthesis; Sulfur metabolism
